KBase model GCF_001547975.1: Transport, Inner Membrane
Organism: Mycoplasmopsis arginini
7 reactions and 4 genes.
The model file names no subsystems; reactions are grouped by the subsystem or pathway that their identifiers have in BiGG, VMH, KEGG or MetaCyc, so a group may be only a fragment of its pathway.

1. spermidine transport via ABC system (rxn05175_c0), EC 3.6.3.31
   H2O [cytosol] + ATP [cytosol] + Spermidine [extracellular space] → ADP [cytosol] + Phosphate [cytosol] + H+ [cytosol] + Spermidine [cytosol]
   Genes: MARG145_RS01875 and MARG145_RS01870 and MARG145_RS01865

2. putrescine transport via ABC system (rxn05163_c0), EC 3.6.3.31
   H2O [cytosol] + ATP [cytosol] + Putrescine [extracellular space] → ADP [cytosol] + Phosphate [cytosol] + H+ [cytosol] + Putrescine [cytosol]
   Genes: MARG145_RS01875 and MARG145_RS01870 and MARG145_RS01865

3. L-arabinose transport via ABC system (rxn05173_c0)
   H2O [cytosol] + ATP [cytosol] + L-Arabinose [extracellular space] → ADP [cytosol] + Phosphate [cytosol] + H+ [cytosol] + L-Arabinose [cytosol]
   Genes: MARG145_RS02625

4. Maltose-ABC transport (rxn05170_c0), EC 3.6.3.18, 3.6.3.19, 3.A.1.1.-
   H2O [cytosol] + ATP [cytosol] + Maltose [extracellular space] → ADP [cytosol] + Phosphate [cytosol] + H+ [cytosol] + Maltose [cytosol]
   Genes: MARG145_RS02625

5. D-Glucose-ABC transport (rxn05147_c0), EC 7.5.2.-
   H2O [cytosol] + ATP [cytosol] + D-Glucose [extracellular space] → ADP [cytosol] + Phosphate [cytosol] + D-Glucose [cytosol] + H+ [cytosol]
   Genes: MARG145_RS02625

6. D-glucose transport via PEP:Pyr PTS (rxn05226_c0)
   D-Glucose [extracellular space] + Phosphoenolpyruvate [cytosol] → Pyruvate [cytosol] + D-glucose-6-phosphate [cytosol]

7. manganese transport in via proton symport (rxn05618_c0), EC 2.A.55.-.-
   Mn2+ [extracellular space] + H+ [extracellular space] → Mn2+ [cytosol] + H+ [cytosol]